Fatty acid synthesis in an organism or community that the file does not name
Subsystem of lane122s000534_megahit (franciscozorrilla/soil_auxo), a genome-scale metabolic model of an organism or community that the file does not name. It holds 4 reactions and 4 genes.
The model file names no subsystems; reactions are grouped by the subsystem or pathway that their identifiers have in BiGG, VMH, KEGG or MetaCyc, so a group may be only a fragment of its pathway.

1. Fatty acid biosynthesis (n-C14:1) (FASC141ACP)
   Dodecanoyl-ACP (n-C12:0ACP) + 2 H+ + Malonyl-[acyl-carrier protein] + Nicotinamide adenine dinucleotide phosphate - reduced -> Acyl carrier protein + CO2 + H2O + Nicotinamide adenine dinucleotide phosphate + Cis-tetradec-7-enoyl-[acyl-carrier protein] (n-C14:1)  (cytosol)
   Genes: k141_16_flag_0_multi_268_9326_len_143315_47 or (k141_16_flag_0_multi_268_9326_len_143315_47 and k141_42_flag_0_multi_282_5735_len_390451_130)

2. B-ketoacyl synthetase (octadecanoate) (KAS13), EC 2.3.1.41
   Acetyl-CoA + 23 H+ + 8 Malonyl CoA + 16 Nicotinamide adenine dinucleotide phosphate - reduced -> 8 CO2 + 9 Coenzyme A + 7 H2O + 16 Nicotinamide adenine dinucleotide phosphate + Octadecanoate (n-C18:0)  (cytosol)
   Genes: k141_39_flag_1_multi_288_0000_len_258057_129 or (k141_16_flag_0_multi_268_9326_len_143315_115 and k141_39_flag_1_multi_288_0000_len_258057_129)

3. B-ketoacyl synthetase (n-C18:1) (KAS17)
   Acetyl-CoA + 22 H+ + 8 Malonyl CoA + 15 Nicotinamide adenine dinucleotide phosphate - reduced -> 8 CO2 + 9 Coenzyme A + 7 H2O + 15 Nicotinamide adenine dinucleotide phosphate + Octadecenoate (n-C18:1)  (cytosol)
   Genes: k141_39_flag_1_multi_288_0000_len_258057_129 or (k141_16_flag_0_multi_268_9326_len_143315_115 and k141_39_flag_1_multi_288_0000_len_258057_129)

4. B-ketoacyl synthetase (n-C16:1) (KAS7)
   Acetyl-CoA + 19 H+ + 7 Malonyl CoA + 13 Nicotinamide adenine dinucleotide phosphate - reduced -> 7 CO2 + 8 Coenzyme A + 6 H2O + Hexadecenoate (n-C16:1) + 13 Nicotinamide adenine dinucleotide phosphate  (cytosol)
   Genes: k141_39_flag_1_multi_288_0000_len_258057_129 or (k141_16_flag_0_multi_268_9326_len_143315_115 and k141_39_flag_1_multi_288_0000_len_258057_129)